Aflatoxin biosynthesis in Mycobacterium sp. (strain JLS)
Subsystem of Path2Models BMID000000141250, a genome-scale metabolic model of Mycobacterium sp. (strain JLS). It holds 1 reaction and 3 genes.
The model assigns no subsystems; reactions are grouped by the KEGG pathway of their KEGG reaction, so a group may be only a fragment of its pathway. Arrows are two-way because the pipeline did not curate directions.

1. Acetyl-CoA:carbon-dioxide ligase (ADP-forming), EC 6.4.1.2
   H(+) + malonyl-CoA(5-) + ADP + phosphate <-> acetyl-CoA(4-) + ATP + bicarbonate  (intracellular)
   Genes: Mjls_4813 or Mjls_1325 or Mjls_3635
   KEGG R00742